One subsystem of AGORA 1.03 Bacteroides pectinophilus ATCC 43243, a genome-scale metabolic model of Bacteroides pectinophilus ATCC 43243: 14 reactions and 15 genes.

1. 2-dehydro-3-deoxy-phosphogluconate aldolase, EC 4.1.2.14, 4.1.2.55
   2-Dehydro-3-deoxy-D-gluconate 6-phosphate => Glyceraldehyde 3-phosphate + pyruvate  (cytosol)

2. Transaldolase, EC 2.2.1.2
   Glyceraldehyde 3-phosphate + Sedoheptulose 7-phosphate <=> D-Erythrose 4-phosphate + D-Fructose 6-phosphate  (cytosol)
   Genes: 483218.5.peg.800

3. Sedoheptulose 1,7-bisphosphate D-glyceraldehyde-3-phosphate-lyase, EC 4.1.2, 4.1.2.13
   Sedoheptulose 1,7-bisphosphate <=> Dihydroxyacetone phosphate + D-Erythrose 4-phosphate  (cytosol)
   Genes: 483218.5.peg.2696

4. Transketolase, EC 2.2.1.1
   D-Erythrose 4-phosphate + D-xylulose 5-phosphate(2-) <=> D-Fructose 6-phosphate + Glyceraldehyde 3-phosphate  (cytosol)
   Genes: 483218.5.peg.2747

5. Transketolase, EC 2.2.1.1
   alpha-D-Ribose 5-phosphate + D-xylulose 5-phosphate(2-) <=> Glyceraldehyde 3-phosphate + Sedoheptulose 7-phosphate  (cytosol)
   Genes: 483218.5.peg.2747

6. ATPSedoheptulose 7-phosphate 1-phosphotransferase, EC 2.7.1, 2.7.1.11
   ATP + Sedoheptulose 7-phosphate => ADP + H+ + Sedoheptulose 1,7-bisphosphate  (cytosol)
   Genes: 483218.5.peg.2746 or 483218.5.peg.2756 or 483218.5.peg.773

7. gluconokinase, EC 2.7.1.12
   ATP + D-gluconate => 6-Phospho-D-gluconate + ADP + H+  (cytosol)
   Genes: 483218.5.peg.2822

8. 6-Phosphogluconolactonase, EC 3.1.1.31
   6-phospho-D-glucono-1,5-lactone + H2O => 6-Phospho-D-gluconate + H+  (cytosol)
   Genes: 483218.5.peg.2018

9. Phosphopentomutase, EC 5.4.2, 5.4.2.2, 5.4.2.7
   alpha-D-Ribose 1-phosphate <=> alpha-D-Ribose 5-phosphate  (cytosol)
   Genes: 483218.5.peg.1570 and 483218.5.peg.1571

10. Phosphoribosylpyrophosphate Synthetase, EC 2.7.6.1
   ATP + alpha-D-Ribose 5-phosphate <=> AMP + H+ + 5-Phospho-alpha-D-ribose 1-diphosphate  (cytosol)
   Genes: 483218.5.peg.258

11. Ribose-5-Phosphate Isomerase, EC 5.3.1.6
   alpha-D-Ribose 5-phosphate <=> D-ribulose 5-phosphate(2-)  (cytosol)
   Genes: 483218.5.peg.1016

12. Ribulose 5-Phosphate 3-Epimerase, EC 5.1.3.1
   D-ribulose 5-phosphate(2-) <=> D-xylulose 5-phosphate(2-)  (cytosol)
   Genes: 483218.5.peg.1148 or 483218.5.peg.2020

13. Xylulokinase, EC 2.7.1.17
   ATP + D-xylulose => ADP + H+ + D-xylulose 5-phosphate(2-)  (cytosol)
   Genes: 483218.5.peg.799

14. 2-Deoxy-D-Ribose 1-Phosphate 1, 5-Phosphomutase Ec:5.4.2.7
   2-Deoxy-D-ribose 1-phosphate <=> 2-deoxy-D-ribose 5-phosphate(2-)  (cytosol)
   Genes: 483218.5.peg.1570 and 483218.5.peg.1571

Genes: 483218.5.peg.2696, 483218.5.peg.2822, 483218.5.peg.2746, 483218.5.peg.2756, 483218.5.peg.773, 483218.5.peg.2018, 483218.5.peg.1570, 483218.5.peg.1571, 483218.5.peg.258, 483218.5.peg.1148, 483218.5.peg.2020, 483218.5.peg.1016, 483218.5.peg.800, 483218.5.peg.2747, 483218.5.peg.799

Subsystem: Pentose phosphate pathway